One subsystem of EMBL GEMs Pseudomonas stutzeri 28a24, a genome-scale metabolic model of Pseudomonas stutzeri 28a24: 21 reactions and 28 genes.
The model file names no subsystems; reactions are grouped by the subsystem or pathway that their identifiers have in BiGG, VMH, KEGG or MetaCyc, so a group may be only a fragment of its pathway.

- Ethanol + Nicotinamide adenine dinucleotide phosphate ⇌ Acetaldehyde + H+ + Nicotinamide adenine dinucleotide phosphate - reduced in the cytosol. Alcohol dehydrogenase (ethanol, NADP) (EC 1.1.1.1, 1.1.1.184, 1.1.1.2), encoded by WP_025241868.1 or WP_025242594.1.
- D-Glycerate 2-phosphate ⇌ H2O + Phosphoenolpyruvate in the cytosol. Enolase (EC 4.2.1.11), encoded by WP_025240937.1.
- ADP + H+ + Phosphoenolpyruvate → ATP + Pyruvate in the cytosol. Pyruvate kinase (EC 2.7.1.40), encoded by WP_025240225.1 or WP_025240675.1 or WP_025240807.1.
- Coenzyme A + Nicotinamide adenine dinucleotide + Pyruvate → Acetyl-CoA + CO2 + Nicotinamide adenine dinucleotide - reduced in the cytosol. Pyruvate dehydrogenase (EC 2.3.1.12), encoded by WP_025241378.1 and WP_025243284.1 and WP_025243285.1.
- ATP + H2O + Pyruvate → AMP + 2 H+ + Phosphoenolpyruvate + Phosphate in the cytosol. Phosphoenolpyruvate synthase (EC 2.7.9.2), encoded by WP_025241436.1.
- D-Fructose 1,6-bisphosphate ⇌ Dihydroxyacetone phosphate + Glyceraldehyde 3-phosphate in the cytosol. Fructose-bisphosphate aldolase (EC 4.1.2.13), encoded by WP_025243369.1.
- Dihydroxyacetone phosphate ⇌ Glyceraldehyde 3-phosphate in the cytosol. Triose-phosphate isomerase (EC 5.3.1.1), encoded by WP_025240593.1.
- Glyceraldehyde 3-phosphate + Nicotinamide adenine dinucleotide + Phosphate ⇌ 3-Phospho-D-glyceroyl phosphate + H+ + Nicotinamide adenine dinucleotide - reduced in the cytosol. Glyceraldehyde-3-phosphate dehydrogenase (EC 1.2.1.59), encoded by WP_025240154.1 or WP_025240985.1 or WP_025241797.1 or WP_025242055.1.
- 3-Phospho-D-glyceroyl phosphate + H+ + Nicotinamide adenine dinucleotide phosphate - reduced → Glyceraldehyde 3-phosphate + Nicotinamide adenine dinucleotide phosphate + Phosphate in the cytosol. Glyceraldehyde-3-phosphate dehydrogenase (NAD(P)+) (phosphorylating) (EC 1.2.1.59), encoded by WP_025241797.1.
- 3-Phospho-D-glycerate + ATP ⇌ 3-Phospho-D-glyceroyl phosphate + ADP in the cytosol. Phosphoglycerate kinase (EC 2.7.2.3), encoded by WP_025243372.1.
- D-Fructose 1,6-bisphosphate + H2O → D-Fructose 6-phosphate + Phosphate in the cytosol. Fructose-bisphosphatase (EC 3.1.3.11), encoded by WP_025239960.1.
- D-Glucose 6-phosphate ⇌ D-Fructose 6-phosphate in the cytosol. Glucose-6-phosphate isomerase (EC 5.3.1.9), encoded by WP_025240608.1.
- ATP + D-Glucose → ADP + D-Glucose 6-phosphate + H+ in the cytosol. Hexokinase (D-glucose:ATP) (EC 2.7.1.2), encoded by WP_025242053.1.
- GTP + Oxaloacetate → CO2 + GDP + Phosphoenolpyruvate in the cytosol. PEPCK re (EC 4.1.1.32), encoded by WP_025243589.1.
- D-Glycerate 2-phosphate ⇌ 3-Phospho-D-glycerate in the cytosol. Phosphoglycerate mutase (EC 5.4.2.12), encoded by WP_025242239.1 or WP_025243521.1.
- Glycogen → Branching glycogen in the cytosol. 1,4-alpha-glucan branching enzyme (glycogen -> bglycogen) (EC 2.4.1.18), encoded by WP_025241873.1.
- Branching glycogen + Phosphate → D-Glucose 1-phosphate in the cytosol. Glycogen phosphorylase (EC 2.4.1.1), encoded by WP_025239959.1.
- ATP + D-Glucose 1-phosphate + H+ → ADPglucose + Diphosphate in the cytosol. Glucose-1-phosphate adenylyltransferase (EC 2.7.7.27), no gene assigned.
- ADPglucose → ADP + Glycogen + H+ in the cytosol. Glycogen synthase (ADPGlc) (EC 2.4.1.21), encoded by WP_025241858.1 or WP_025242253.1.
- Glycogen + Phosphate → D-Glucose 1-phosphate in the cytosol. Glycogen phosphorylase, encoded by WP_025239959.1.
- Branching glycogen → Glycogen in the cytosol. Glycogen debranching enzyme (bglycogen -> glycogen) (EC 2.4.1.18), encoded by WP_025241863.1.

Genes: WP_025241868.1, WP_025242594.1, WP_025240937.1, WP_025243369.1, WP_025239960.1, WP_025240154.1, WP_025240985.1, WP_025241797.1, WP_025242055.1, WP_025241873.1, WP_025239959.1, WP_025241858.1, WP_025242253.1, WP_025241863.1, WP_025242053.1, WP_025241378.1, WP_025243284.1, WP_025243285.1, WP_025243589.1, WP_025240608.1, WP_025243372.1, WP_025242239.1, WP_025243521.1, WP_025241436.1, WP_025240225.1, WP_025240675.1, WP_025240807.1, WP_025240593.1

Subsystem: Glycolysis / Gluconeogenesis